dTDP-L-rhamnose biosynthesis in an organism or community that the file does not name
Subsystem of GCA_030296915.1 (dienerlab/2026_strain_course), a genome-scale metabolic model of an organism or community that the file does not name. It holds 7 reactions and 4 genes.

1. alpha-D-Glucose 1-phosphate 1,6-phosphomutase, EC 5.4.2.2
   Glucose-1-phosphate ⇌ D-glucose-6-phosphate  (cytosol)
   Genes: AP028031_1_194

2. D-Ribose 1,5-phosphomutase, EC 5.4.2.7
   Ribose 1-phosphate ⇌ ribose-5-phosphate  (cytosol)
   Genes: AP028031_1_194 or AP028031_1_922

3. dTTP:alpha-D-glucose-1-phosphate thymidylyltransferase, EC 2.7.7.24
   Glucose-1-phosphate + TTP ⇌ PPi + dTDPglucose  (cytosol)
   Genes: AP028031_1_757

4. dTDPglucose 4,6-hydro-lyase, EC 4.2.1.46
   dTDPglucose → H2O + dTDP-4-oxo-6-deoxy-D-glucose  (cytosol)
   Genes: AP028031_1_758

5. alpha-D-Hexose 1-phosphate 1,6-phosphomutase, EC 5.4.2.2
   alpha-D-Hexose 1-phosphate ⇌ alpha-D-Hexose 6-phosphate  (cytosol)
   Genes: AP028031_1_194

6. alpha-D-glucose 1,6-phosphomutase, EC 5.4.2.2
   Glucose-1-phosphate ⇌ beta-D-Glucose 6-phosphate  (cytosol)
   Genes: AP028031_1_194

7. D-Ribose 1,5-phosphomutase, EC 5.4.2.7
   Ribose 1-phosphate ⇌ alpha-D-Ribose 5-phosphate  (cytosol)
   Genes: AP028031_1_194 or AP028031_1_922

Genes: AP028031_1_194, AP028031_1_922, AP028031_1_757, AP028031_1_758